AGORA 1.03 Ruminococcus champanellensis 18P13: Aminosugar metabolism
Organism: Ruminococcus champanellensis 18P13
5 reactions and 8 genes.

- N-acetyl-D-glucosamine <=> N-acetyl-D-mannosamine in the cytosol. N-Acetylglucosamine 2-Epimerase (EC 5.1.3.8), encoded by 213810.4.peg.781.
- D-Fructose 6-phosphate + L-glutamine => D-Glucosamine 6-phosphate + L-glutamate(1-) in the cytosol. Glutamine-Fructose-6-Phosphate Transaminase (EC 2.6.1.16), encoded by 213810.4.peg.924.
- N-Acetyl-D-glucosamine 1-phosphate + H+ + UTP => Diphosphate + UDP-N-acetyl-alpha-D-glucosamine(2-) in the cytosol. UDP-N-Acetylglucosamine Diphosphorylase (EC 2.7.7.23), encoded by 213810.4.peg.2194.
- UDP-N-acetyl-alpha-D-glucosamine(2-) <=> UDP-N-acetyl-D-galactosamine(2-) in the cytosol. UDP-N-Acetylglucosamine 4-Epimerase (EC 5.1.3.2, 5.1.3.7), encoded by 213810.4.peg.2110 or 213810.4.peg.218 or 213810.4.peg.2295.
- Phosphoenolpyruvate + UDP-N-acetyl-alpha-D-glucosamine(2-) <=> phosphate + UDP-N-acetyl-3-O-(1-carboxyvinyl)-D-glucosamine in the cytosol. UDP-N-acetylglucosamine 1-carboxyvinyltransferase (EC 2.5.1.7), encoded by 213810.4.peg.1404 or 213810.4.peg.68.